model_spneumoniaeR6 (BioSystemsUM/biomeneco): Pentose phosphate pathway
Organism: an organism or community that the file does not name
16 reactions and 19 genes.

- 2-Deoxy-D-ribose 1-phosphate <-> 2-Deoxy-D-ribose 5-phosphate in the inlasmic. 2-Deoxy-D-ribose1-phosphate<=>2-Deoxy-D-ribose5-phosphate (EC 5.4.2.7), encoded by deoB.
- 2-Deoxy-D-ribose 5-phosphate <-> D-Glyceraldehyde 3-phosphate + Acetaldehyde in the inlasmic. 2-Deoxy-D-ribose5-phosphate<=>D-Glyceraldehyde3-phosphate+Acetaldehyde (EC 4.1.2.4), encoded by deoC.
- beta-D-Fructose 1,6-bisphosphate <-> D-Glyceraldehyde 3-phosphate + Glycerone phosphate in the inlasmic. beta-D-Fructose1,6-bisphosphate<=>Glyceronephosphate+D-Glyceraldehyde3-phosphate (EC 4.1.2.13), encoded by fba.
- D-Xylulose 5-phosphate + D-Ribose 5-phosphate <-> D-Glyceraldehyde 3-phosphate + Sedoheptulose 7-phosphate in the inlasmic. D-Ribose5-phosphate+D-Xylulose5-phosphate<=>Sedoheptulose7-phosphate+D-Glyceraldehyde3-phosphate (EC 2.2.1.1), encoded by tktN or tktA or tktC.
- D-Glyceraldehyde 3-phosphate + beta-D-Fructose 6-phosphate <-> D-Erythrose 4-phosphate + D-Xylulose 5-phosphate in the inlasmic. beta-D-Fructose6-phosphate+D-Glyceraldehyde3-phosphate<=>D-Erythrose4-phosphate+D-Xylulose5-phosphate (EC 2.2.1.1), encoded by tktN.
- D-Ribulose 5-phosphate <-> D-Xylulose 5-phosphate in the inlasmic. D-Ribulose5-phosphate<=>D-Xylulose5-phosphate (EC 5.1.3.1), encoded by rpe.
- D-Glyceraldehyde 3-phosphate + Sedoheptulose 7-phosphate <-> D-Erythrose 4-phosphate + beta-D-Fructose 6-phosphate in the inlasmic. Sedoheptulose7-phosphate+D-Glyceraldehyde3-phosphate<=>D-Erythrose4-phosphate+beta-D-Fructose6-phosphate (EC 2.2.1.2), encoded by talC.
- beta-D-Fructose 6-phosphate + ATP -> ADP + beta-D-Fructose 1,6-bisphosphate in the inlasmic. ATP+beta-D-Fructose6-phosphate=>ADP+beta-D-Fructose1,6-bisphosphate (EC 2.7.1.11), encoded by pfkA or fruB or lacC.
- alpha-D-Glucose 6-phosphate <-> beta-D-Fructose 6-phosphate in the inlasmic. alpha-D-Glucose6-phosphate<=>beta-D-Fructose6-phosphate (EC 5.3.1.9), encoded by pgi.
- alpha-D-Glucose 6-phosphate <-> beta-D-Glucose 6-phosphate in the inlasmic. alpha-D-Glucose6-phosphate<=>beta-D-Glucose6-phosphate (EC 5.1.3.15, 5.3.1.9), encoded by pgi.
- NADP+ + beta-D-Glucose 6-phosphate -> H+ + D-Glucono-1,5-lactone 6-phosphate + NADPH in the inlasmic. beta-D-Glucose6-phosphate+NADP+=>D-Glucono-1,5-lactone6-phosphate+NADPH+H+ (EC 1.1.1.49), encoded by zwf.
- H2O + D-Glucono-1,5-lactone 6-phosphate -> 6-Phospho-D-gluconate in the inlasmic. D-Glucono-1,5-lactone6-phosphate+H2O=>6-Phospho-D-gluconate (EC 3.1.1.31), encoded by spr1358.
- NADP+ + 6-Phospho-D-gluconate -> D-Ribulose 5-phosphate + H+ + NADPH + CO2 in the inlasmic. 6-Phospho-D-gluconate+NADP+=>D-Ribulose5-phosphate+CO2+NADPH+H+ (EC 1.1.1.44), encoded by gnd.
- D-Ribulose 5-phosphate <-> D-Ribose 5-phosphate in the inlasmic. D-Ribulose5-phosphate<=>D-Ribose5-phosphate, encoded by spr0731.
- ATP + D-Ribose 5-phosphate -> 5-Phospho-alpha-D-ribose 1-diphosphate + AMP in the inlasmic. ATP+D-Ribose5-phosphate=>AMP+5-Phospho-alpha-D-ribose1-diphosphate (EC 2.7.6.1), encoded by prsA or prs.
- D-Ribose 5-phosphate <-> alpha-D-Ribose 1-phosphate in the inlasmic. D-Ribose5-phosphate<=>alpha-D-Ribose1-phosphate (EC 5.4.2.2, 5.4.2.7), encoded by pgm or deoB.